ER (cumbof/muODE): EXC-STARCH-N27
Organism: an organism or community that the file does not name
16 reactions and 11 genes.

1. ATP phosphohydrolase (protein-secreting), EC 7.1.2.2
   H2O + ATP => Phosphate + H+ + ADP  (cytosol)
   Genes: CP001107_1_109 or CP001107_1_2571 or CP001107_1_1923 or CP001107_1_2027 or CP001107_1_2188

2. alpha-amylase, EC 3.2.1.1
   Starch <=> Dextrin  (cytosol)
   Genes: CP001107_1_3246 or CP001107_1_470 or CP001107_1_763 or CP001107_1_764

3. gamma-amylase (exo, acting on n=27 starch), EC 3.2.1.3
   26 H2O + starch (n=27, 3xalpha1-6, 23xalpha1-4)-e0 => 27 D-Glucose  (extracellular space)

4. Pullulanase (exo, acting on n27-Starch with 3 alpha1-4 bonds), EC 3.2.1.41
   3 H2O + starch (n=27, 3xalpha1-6, 23xalpha1-4)-e0 => 2 Amylotriose + Maltotridecaose-e0 + Maltooctaose-e0  (extracellular space)
   Genes: CP001107_1_1621

5. ATP phosphohydrolase (disaccharide-importing), EC 7.5.2.1
   H2O [cytosol] + ATP [cytosol] + Amylotriose [extracellular space] => Phosphate [cytosol] + H+ [cytosol] + ADP [cytosol] + Amylotriose [cytosol]
   Genes: CP001107_1_1923 or CP001107_1_2027 or CP001107_1_2188

6. alpha or beta glcosidase (acting on maltooctaose), EC 3.2.1.1
   3 H2O + Maltooctaose-e0 => 4 Maltose  (extracellular space)
   Genes: CP001107_1_3246 or CP001107_1_470 or CP001107_1_763 or CP001107_1_764

7. Maltose-ABC transport, EC 3.6.3.18, 3.6.3.19, 3.A.1.1.-
   H2O [cytosol] + ATP [cytosol] + Maltose [extracellular space] => Phosphate [cytosol] + H+ [cytosol] + Maltose [cytosol] + ADP [cytosol]
   Genes: CP001107_1_1923 or CP001107_1_2027 or CP001107_1_216 or CP001107_1_2188

8. gamma-amylase (exo, acting on Maltooctaose), EC 3.2.1.3
   7 H2O + Maltooctaose-e0 => 8 D-Glucose  (extracellular space)

9. alpha or beta glcosidase (acting on maltotridecaose), EC 3.2.1.1
   6 H2O + Maltotridecaose-e0 => D-Glucose + 6 Maltose  (extracellular space)
   Genes: CP001107_1_3246 or CP001107_1_470 or CP001107_1_763 or CP001107_1_764

10. gamma-amylase (exo, acting on maltotridecaose), EC 3.2.1.3
   12 H2O + Maltotridecaose-e0 => 13 D-Glucose  (extracellular space)

11. Pullulanase (exo, acting on n19-Starch with 3 alpha1-4 bonds), EC 3.2.1.41
   3 H2O + starch (n=19, 3xalpha1-6, 15xalpha1-4)-e0 => 2 D-Glucose + Maltohexaose-e0 + Maltoundecaose-e0  (extracellular space)
   Genes: CP001107_1_1621

12. alpha or beta glcosidase (acting on maltoundecaose), EC 3.2.1.1
   5 H2O + Maltoundecaose-e0 => D-Glucose + 5 Maltose  (extracellular space)
   Genes: CP001107_1_3246 or CP001107_1_470 or CP001107_1_763 or CP001107_1_764

13. gamma-amylase (exo, acting on Maltoundecaose), EC 3.2.1.3
   10 H2O + Maltoundecaose-e0 => 11 D-Glucose  (extracellular space)

14. alpha or beta glcosidase (acting on maltohexose), EC 3.2.1.1
   2 H2O + Maltohexaose-e0 => 3 Maltose  (extracellular space)
   Genes: CP001107_1_3246 or CP001107_1_470 or CP001107_1_763 or CP001107_1_764

15. gamma-amylase (exo, acting on Maltohexaose), EC 3.2.1.3
   5 H2O + Maltohexaose-e0 => 6 D-Glucose  (extracellular space)

16. gamma-amylase (exo, acting on n=19 starch), EC 3.2.1.3
   18 H2O + starch (n=19, 3xalpha1-6, 15xalpha1-4)-e0 => 19 D-Glucose  (extracellular space)